Cardiolipin Biosynthesis CL(a-13:0/i-14:0/21:0/24:0) (SMP0498145)

Organism: Mus musculus
Category: Metabolite Pathway / Metabolic

Reactions among these elements:
1. Dihydroxyacetone phosphate + NADH => Glycerol 3-phosphate + NAD; catalysed by Glycerol-3-phosphate dehydrogenase [NAD(+)], cytoplasmic (Gpd1)
2. Anteisotridecanoyl-CoA + Glycerol 3-phosphate => Coenzyme A + LysoPA(a-13:0/0:0); catalysed by Glycerol-3-phosphate acyltransferase
3. LysoPA(a-13:0/0:0) + Isotetradecanoyl-CoA => PA(a-13:0/i-14:0) + Coenzyme A; catalysed by 1-Acyl-sn-glycerol-3-phosphate acyltransferase epsilon
4. Cytidine triphosphate + PA(a-13:0/i-14:0) => Pyrophosphate + CDP-DG(a-13:0/i-14:0); catalysed by Phosphatidate cytidylyltransferase 2
5. CDP-DG(a-13:0/i-14:0) + Glycerol 3-phosphate => PGP(a-13:0/i-14:0) + Cytidine monophosphate; catalysed by CDP-diacylglycerol--glycerol-3-phosphate 3-phosphatidyltransferase, mitochondrial

Proteins:
Glycerol-3-phosphate dehydrogenase [NAD(+)], cytoplasmic (Gpd1, P13707); Glycerol-3-phosphate dehydrogenase [NAD(+)], cytoplasmic (Gpd1, Q5DTS5); 1-Acyl-sn-glycerol-3-phosphate acyltransferase epsilon (Agpat5, Q9D1E8); 1-acyl-sn-glycerol-3-phosphate acyltransferase epsilon (Agpat5, Q8CGN6); Phosphatidate cytidylyltransferase 2 (Cds2, Q99L43); Phosphatidate cytidylyltransferase 2 (Cds2, Q6NSU1); CDP-diacylglycerol--glycerol-3-phosphate 3-phosphatidyltransferase, mitochondrial (Pgs1, Q8BHF7); CDP-diacylglycerol--glycerol-3-phosphate 3-phosphatidyltransferase, mitochondrial (Pgs1, Q8R4R7); Phosphatidylglycerophosphatase and protein-tyrosine phosphatase 1 (Ptpmt1, Q66GT5); Phosphatidylglycerophosphatase and protein-tyrosine phosphatase 1 (Ptpmt1, Q9D622); Glycerol-3-phosphate acyltransferase; Cardiolipin synthase

Genes in the diagram:
Gpam, Crls1

Metabolites:
Anteisotridecanoyl-CoA; CDP-DG(a-13:0/i-14:0); Coenzyme A; Cytidine monophosphate; Cytidine triphosphate; Dihydroxyacetone phosphate; Glycerol 3-phosphate; Hydrogen Ion; Isotetradecanoyl-CoA; LysoPA(a-13:0/0:0); NAD; NADH; PA(a-13:0/i-14:0); PG(16:0/16:0); PGP(a-13:0/i-14:0); Phosphate; Pyrophosphate; Water

Description:
Cardiolipin (CL) is an important component of the inner mitochondrial membrane where it constitutes about 20% of the total lipid composition. It is essential for the optimal function of numerous enzymes that are involved in mitochondrial energy metabolism (Wikipedia). Cardiolipin biosynthesis occurs mainly in the mitochondria, but there also exists an alternative synthesis route for CDP-diacylglycerol that takes place in the endoplasmic reticulum. This second route may supplement this pathway. All membrane-localized enzymes are coloured dark green in the image. First, dihydroxyacetone phosphate (or glycerone phosphate) from glycolysis is used by the cytosolic enzyme glycerol-3-phosphate dehydrogenase [NAD(+)] to synthesize sn-glycerol 3-phosphate. Second, the mitochondrial outer membrane enzyme glycerol-3-phosphate acyltransferase esterifies an acyl-group to the sn-1 position of sn-glycerol 3-phosphate to form 1-acyl-sn-glycerol 3-phosphate (lysophosphatidic acid or LPA). Third, the enzyme 1-acyl-sn-glycerol-3-phosphate acyltransferase converts LPA into phosphatidic acid (PA or 1,2-diacyl-sn-glycerol 3-phosphate) by esterifying an acyl-group to the sn-2 position of the glycerol backbone. PA is then transferred to the inner mitochondrial membrane to continue cardiolipin synthesis. Fourth, magnesium-dependent phosphatidate cytidylyltransferase catalyzes the conversion of PA into CDP-diacylglycerol. Fifth, CDP-diacylglycerol--glycerol-3-phosphate 3-phosphatidyltransferase synthesizes phosphatidylglycerophosphate (PGP). Sixth, phosphatidylglycerophosphatase and protein-tyrosine phosphatase dephosphorylates PGP to form phosphatidylglycerol (PG). Last, cardiolipin synthase catalyzes the synthesis of cardiolipin by transferring a phosphatidyl group from a second CDP-diacylglycerol to PG. It requires a divalent metal cation cofactor.

References:
PMID 3027100, PMID 3755721, PMID 3015943, PMID 1721057, PMID 16682971, PMID 16141072